One subsystem of 2047.689 (emmamglass/Bacterial_Pathogens_GENRE_Database), a genome-scale metabolic model of Rothia dentocariosa: 14 reactions and 20 genes.
The model file names no subsystems; reactions are grouped by the subsystem or pathway that their identifiers have in BiGG, VMH, KEGG or MetaCyc, so a group may be only a fragment of its pathway.
The model names genes by KEGG entries, such as rdn:HMPREF0733_10339. These are probably homologs, not this organism's own genes.

1. R06212, EC 2.7.1.69
   Sucrose + Protein N-pros-phosphohistidine <=> 6-Phosphosucrose + Protein histidine  (cytosol)
   Genes: rdn:HMPREF0733_10339 or rus:RBI_I00666

2. Beta-Fructofuranosidase, EC 3.2.1.26
   H2O + 6-Phosphosucrose <=> D-glucose-6-phosphate + D-Fructose  (cytosol)
   Genes: rdn:HMPREF0733_10340

3. Protein-N(pai)-phosphohistidine:sugar N(pai)-phosphotransferase, EC 2.7.1.69
   Maltose + Protein N-pros-phosphohistidine <=> maltose-6-phosphate + Protein histidine  (cytosol)
   Genes: rdn:HMPREF0733_10217 or rdn:HMPREF0733_10792

4. Maltose-6'-phosphate 6-phosphoglucohydrolase, EC 3.2.1.122
   H2O + maltose-6-phosphate <=> ALPHA-D-GLUCOSE + 6-O-phosphonato-alpha-D-glucopyranose  (cytosol)
   Genes: elp:P12B_c3817

5. Isomaltose 6-alpha-D-glucanohydrolase, EC 3.2.1.10
   Brachiose + H2O <=> beta-D-Glucose + ALPHA-D-GLUCOSE  (cytosol)
   Genes: rdn:HMPREF0733_10220 or rdn:HMPREF0733_10219

6. maltose glucohydrolase, EC 3.2.1.20
   H2O + Maltose <=> 2 ALPHA-D-GLUCOSE  (cytosol)
   Genes: dco:SAMEA4475696_1400

7. R06088, EC 3.2.1.20, 3.2.1.26, 3.2.1.48
   H2O + Sucrose <=> FRUCTOSE + ALPHA-D-GLUCOSE  (cytosol)
   Genes: dco:SAMEA4475696_1400 or rdn:HMPREF0733_10340

8. Alpha,Alpha-Trehalose-6-Phosphate Phosphoglucohydrolase, EC 3.2.1.122
   Trehalose 6-phosphate + H2O <=> ALPHA-D-GLUCOSE + 6-O-phosphonato-alpha-D-glucopyranose  (cytosol)
   Genes: rdn:HMPREF0733_11187 or elp:P12B_c3817

9. Hexokinase, EC 2.7.1.1, 2.7.1.4
   ATP + FRUCTOSE <=> ADP + H+ + 6-O-phosphonato-beta-D-fructofuranose  (cytosol)
   Genes: rdn:HMPREF0733_10821

10. rxn11965, EC 2.7.1.69
   TRHL + Protein N-pros-phosphohistidine <=> Trehalose 6-phosphate + Protein histidine  (cytosol)
   Genes: rdn:HMPREF0733_10792

11. UDP-glucose:glycogen 4-alpha-D-glucosyltransferase, EC 2.4.1.11, 2.4.1.12, 2.4.1.168
   UDP => UDP-glucose  (cytosol)
   Genes: rdn:HMPREF0733_11427 or dmi:Desmer_0331 or dni:HX89_10685 or mmas:MYMAC_004506 or gom:D7316_05425 or msd:MYSTI_05750

12. beta-D-Glucose 1-phosphate 1,6-phosphomutase, EC 5.4.2.6
   beta-D-Glucose 1-phosphate <=> beta-D-Glucose 6-phosphate  (cytosol)
   Genes: metu:GNH96_04160 or rbi:RB2501_08595

13. Glycoside Hydrolase Family 77 Protein, Located In Cytosol, EC 2.4.1.25
   Maltose <=> D-Glucose + Amylose  (cytosol)
   Genes: mick:B1A86_00005805

14. 1,4-alpha-D-Glucan:orthophosphate alpha-D-glucosyltransferase, EC 2.4.1.1
   Glucose-1-phosphate + Amylose <=> Phosphate + Starch  (cytosol)
   Genes: mick:B1A86_00005805

Genes: rdn:HMPREF0733_10339, rus:RBI_I00666, rdn:HMPREF0733_11427, dmi:Desmer_0331, dni:HX89_10685, mmas:MYMAC_004506, gom:D7316_05425, msd:MYSTI_05750, rdn:HMPREF0733_10220, rdn:HMPREF0733_10219, rdn:HMPREF0733_10217, rdn:HMPREF0733_10792, dco:SAMEA4475696_1400, rdn:HMPREF0733_10340, rdn:HMPREF0733_10821, rdn:HMPREF0733_11187, elp:P12B_c3817, metu:GNH96_04160, rbi:RB2501_08595, mick:B1A86_00005805

Subsystem: Starch and sucrose metabolism